One subsystem of Path2Models BMID000000140545, a genome-scale metabolic model of Haloferax volcanii (strain ATCC 29605 / DSM 3757 / JCM 8879 / NBRC 14742 / NCIMB 2012 / VKM B-1768 / DS2): 9 reactions and 22 genes.
The model assigns no subsystems; reactions are grouped by the KEGG pathway of their KEGG reaction, so a group may be only a fragment of its pathway. Arrows are two-way because the pipeline did not curate directions.

1. S-adenosylmethioninamine:spermidine 3-aminopropyltransferase, EC 2.5.1.16, 2.5.1.22
   H(+) + 5'-S-methyl-5'-thioadenosine + spermine(4+) <=> spermidine(3+) + S-adenosylmethioninaminium  (intracellular)
   Genes: HVO_RS01725 [HVO_B0357] or MetaCyc_GCOK_259_MONOMER

2. 5,6-Dihydrouracil amidohydrolase, EC 3.5.2.2
   H2O + 5,6-dihydrouracil <=> H(+) + N-carbamoyl-beta-alaninate  (intracellular)
   Genes: HVO_RS03210 [HVO_A0303] or HVO_RS04400 [HVO_A0570] or HVO_RS01460 [HVO_B0302] or MetaCyc_GCOK_3957_MONOMER or MetaCyc_GCOK_3327_MONOMER

3. 4-aminobutanal:NAD+ 1-oxidoreductase, EC 1.2.1.-, 1.2.1.19, 1.2.1.3
   H2O + 4-ammoniobutanal + NAD(+) <=> 2 H(+) + NADH(2-) + 4-aminobutanoate  (intracellular)
   Genes: HVO_RS10415 [HVO_1189] or xacF [HVO_B0039] or xacF [HVO_B0100] or HVO_RS01795 [HVO_B0371]

4. 3-Oxopropanoate:NAD+ oxidoreductase (decarboxylating, CoA-acetylating), EC 1.2.1.-, 1.2.1.18, 1.2.1.27
   CoA + 3-oxopropanoate + NAD(+) <=> NADH(2-) + CO(2) + acetyl-CoA(4-)  (intracellular)
   Genes: HVO_RS03220 [HVO_A0305] or MetaCyc_GCOK_3329_MONOMER

5. 3-Oxopropanoate:NADP+ oxidoreductase (decarboxylating, CoA-acetylating), EC 1.2.1.-, 1.2.1.18
   CO(2) + acetyl-CoA(4-) + NADPH <=> CoA + 3-oxopropanoate + NADP(+)  (intracellular)
   Genes: HVO_RS03220 [HVO_A0305]

6. beta-alanine:2-oxoglutarate aminotransferase, EC 2.6.1.19, 2.6.1.55
   3-oxopropanoate + L-glutamate <=> beta-alanine zwitterion + 2-oxoglutarate  (intracellular)
   Genes: HVO_RS03225 [HVO_A0306] or HVO_RS14755 [HVO_2091] or HVO_RS18580 [HVO_2871] or HVO_RS00335 [HVO_B0070] or MetaCyc_GCOK_3912_MONOMER or MetaCyc_GCOK_3916_MONOMER or MetaCyc_GCOK_3330_MONOMER or MetaCyc_GCOK_2092_MONOMER or MetaCyc_GCOK_2877_MONOMER

7. 3-aminopropanal:NAD+ oxidoreductase, EC 1.2.1.-, 1.2.1.19, 1.2.1.3, 1.2.1.5, 1.2.1.8
   H2O + 3-ammoniopropanal + NAD(+) <=> 2 H(+) + NADH(2-) + beta-alanine zwitterion  (intracellular)
   Genes: HVO_RS10415 [HVO_1189] or xacF [HVO_B0039] or xacF [HVO_B0100] or HVO_RS01795 [HVO_B0371]

8. L-Alanine:3-oxopropanoate aminotransferase, EC 2.6.1.18
   3-oxopropanoate + L-alanine zwitterion <=> beta-alanine zwitterion + pyruvate  (intracellular)
   Genes: HVO_RS14755 [HVO_2091] or HVO_RS18580 [HVO_2871] or HVO_RS03225 [HVO_A0306] or HVO_RS00335 [HVO_B0070]

9. 5,6-Dihydrouracil:NAD+ oxidoreductase, EC 1.3.1.1
   H(+) + NADH(2-) + uracil <=> 5,6-dihydrouracil + NAD(+)  (intracellular)
   Genes: MetaCyc_GCOK_2481_MONOMER

Genes: HVO_RS03210, HVO_RS04400, HVO_RS01460, MetaCyc_GCOK_3957_MONOMER, MetaCyc_GCOK_3327_MONOMER, HVO_RS10415, xacF, HVO_RS01795, HVO_RS01725, MetaCyc_GCOK_259_MONOMER, HVO_RS03220, MetaCyc_GCOK_3329_MONOMER, HVO_RS03225, HVO_RS14755, HVO_RS18580, HVO_RS00335, MetaCyc_GCOK_3912_MONOMER, MetaCyc_GCOK_3916_MONOMER, MetaCyc_GCOK_3330_MONOMER, MetaCyc_GCOK_2092_MONOMER, MetaCyc_GCOK_2877_MONOMER, MetaCyc_GCOK_2481_MONOMER

Subsystem: beta-Alanine metabolism